AGORA2 Yersinia enterocolitica subsp palearctica Y11: Butanoate metabolism
Organism: Yersinia enterocolitica subsp palearctica Y11
7 reactions and 7 genes.

reaction | equation | compartment | EC | gene rule | PMID
3HBCOAE: (S)-3-Hydroxybutanoyl-coa[c] 3-epimerase | (S)-3-hydroxybutanoyl-CoA(4-) <=> (R)-3-hydroxybutanoyl-CoA(4-) | cytosol | 5.1.2.3 | (fadB or fadJ) or (fadB or fadJ) | -
ACLDC: acetolactate decarboxylase | (S)-2-Acetolactate + proton => (R)-Acetoin + Carbon dioxide | cytosol | 4.1.1.5 | budA or budA | -
ACOAD2: acyl-CoA dehydrogenase (hexanoyl-CoA) | proton + trans-Hex-2-enoyl-CoA + Nicotinamide adenine dinucleotide - reduced <=> Hexanoyl-CoA (n-C6:0CoA) + Nicotinamide adenine dinucleotide | cytosol | 1.3.8.1 | fadE | -
GLUTACCOACL: Glutaconyl-1-CoA carboxy-lyase | Glutaconoyl-CoA <=> crotonoyl-CoA(4-) + Carbon dioxide | cytosol | - | Y11_RS00435 | -
ACOAD1: acyl-CoA dehydrogenase (butanoyl-CoA) | crotonoyl-CoA(4-) + proton + Nicotinamide adenine dinucleotide - reduced <=> Butanoyl-CoA + Nicotinamide adenine dinucleotide | cytosol | 1.3.8.1 | fadE | -
ACOAD1fi: acyl-CoA dehydrogenase (butanoyl-CoA) | Butanoyl-CoA + Flavin adenine dinucleotide oxidized => crotonoyl-CoA(4-) + Flavin adenine dinucleotide reduced | cytosol | - | WP_005156400.1 | -
SSALxr: succinate-semialdehyde dehydrogenase (NAD), reversible | Water + Nicotinamide adenine dinucleotide + Succinic semialdehyde <=> 2 proton + Nicotinamide adenine dinucleotide - reduced + Succinate | cytosol | 1.2.1.16, 1.2.1.24 | Y11_RS14950 | -

Genes: fadB, fadJ, budA, fadE, WP_005156400.1, Y11_RS00435, Y11_RS14950